Gut microbiome atlas model msp_0084: alpha-Linolenic acid metabolism
Organism: Prevotella sp. RUG457 & sp. RUG782 & sp. CAG:386 (metagenomic species pangenome msp_0084)
6 reactions.
The model file names no subsystems; reactions are grouped by the subsystem or pathway that their identifiers have in BiGG, VMH, KEGG or MetaCyc, so a group may be only a fragment of its pathway.

- H2O + trans-2-Enoyl-OPC8-CoA => 3-Hydroxy-OPC8-CoA in the cytosol. rxn07679 (EC 4.2.1.17, 4.2.1.74), no gene assigned.
- NADH + H+ + 3-Oxo-OPC8-CoA => NAD + 3-Hydroxy-OPC8-CoA in the cytosol. rxn07680 (EC 1.1.1.35, 1.1.1.211), no gene assigned.
- H2O + trans-2-Enoyl-OPC6-CoA => 3-Hydroxy-OPC6-CoA in the cytosol. rxn07683 (EC 4.2.1.17, 4.2.1.74), no gene assigned.
- NADH + H+ + 3-Oxo-OPC6-CoA => NAD + 3-Hydroxy-OPC6-CoA in the cytosol. rxn07684 (EC 1.1.1.35, 1.1.1.211), no gene assigned.
- H2O + trans-2-Enoyl-OPC4-CoA => 3-Hydroxy-OPC4-CoA in the cytosol. rxn07687 (EC 4.2.1.17, 4.2.1.74), no gene assigned.
- NADH + H+ + 3-Oxo-OPC4-CoA => NAD + 3-Hydroxy-OPC4-CoA in the cytosol. rxn07688 (EC 1.1.1.35, 1.1.1.211), no gene assigned.